Thiamine metabolism in Propionibacterium acnes ATCC 11828
Subsystem of Path2Models BMID000000142458, a genome-scale metabolic model of Propionibacterium acnes ATCC 11828. It holds 9 reactions and 9 genes.
The model assigns no subsystems; reactions are grouped by the KEGG pathway of their KEGG reaction, so a group may be only a fragment of its pathway. Arrows are two-way because the pipeline did not curate directions.

1. glycine oxidase, EC 1.4.3.19
   2-iminoacetate ⇌ glycine  (intracellular)
   Genes: TIIST44_07380

2. L-cysteine:[ThiI] sulfurtransferase, EC 2.8.1.7
   L-cysteine zwitterion + [Enzyme]-cysteine ⇌ L-alanine zwitterion + [Enzyme]-S-sulfanylcysteine  (intracellular)
   Genes: TIIST44_00725 or TIIST44_09060

3. ATP:4-methyl-5-(2-hydroxyethyl)-thiazole 2-phosphotransferase, EC 2.7.1.50
   H(+) + ADP + 4-methyl-5-(2-phosphonatooxyethyl)thiazole(2-) ⇌ ATP + 5-(2-hydroxyethyl)-4-methylthiazole  (intracellular)
   Genes: TIIST44_10225

4. ATP:4-amino-2-methyl-5-phosphomethylpyrimidine phosphotransferase, EC 2.7.4.7
   2-Methyl-4-amino-5-hydroxymethylpyrimidine diphosphate + ADP ⇌ ATP + 4-amino-2-methyl-5-phosphonatomethylpyrimidine(2-)  (intracellular)
   Genes: TIIST44_05195

5. ATP:4-amino-5-hydroxymethyl-2-methylpyrimidine 5-phosphotransferase, EC 2.7.1.49
   H(+) + ADP + 4-amino-2-methyl-5-phosphonatomethylpyrimidine(2-) ⇌ ATP + 4-amino-5-hydroxymethyl-2-methylpyrimidine  (intracellular)
   Genes: TIIST44_05195

6. 2-methyl-4-amino-5-hydroxymethylpyrimidine-diphosphate:4-methyl-5-(2-phosphoethyl)-thiazole 2-methyl-4-aminopyridine-5-methenyltransferase, EC 2.5.1.3
   H(+) + 2-Methyl-4-amino-5-hydroxymethylpyrimidine diphosphate + 4-methyl-5-(2-phosphonatooxyethyl)thiazole(2-) ⇌ diphosphate(3-) + thiamine(1+) monophosphate(2-)  (intracellular)
   Genes: TIIST44_05205 or TIIST44_10220

7. ATP:thiamin-phosphate phosphotransferase, EC 2.7.4.16
   ATP + thiamine(1+) monophosphate(2-) ⇌ ADP + Thiamine diphosphate  (intracellular)
   Genes: TIIST44_07750

8. Thiamin diphosphate phosphohydrolase, EC 3.6.1.15
   H2O + Thiamine diphosphate ⇌ H(+) + thiamine(1+) monophosphate(2-) + phosphate  (intracellular)
   Genes: TIIST44_07750

9. 1-Deoxy-D-xylulose-5-phosphate pyruvate-lyase (carboxylating), EC 2.2.1.7
   H(+) + pyruvate + D-glyceraldehyde 3-phosphate ⇌ CO(2) + 1-deoxy-D-xylulose 5-phosphate(2-)  (intracellular)
   Genes: TIIST44_09310

Genes: TIIST44_07750, TIIST44_07380, TIIST44_00725, TIIST44_09060, TIIST44_10225, TIIST44_05195, TIIST44_05205, TIIST44_10220, TIIST44_09310